autoinducer AI-2 biosynthesis I in an organism or community that the file does not name
Subsystem of filtered-Reactions.tbl (DriesClose/Validation-PaRMMoSaHN), a genome-scale metabolic model of an organism or community that the file does not name. It holds 5 reactions and 2 genes.

1. S-Adenosyl-L-homocysteine homocysteinylribohydrolase, EC 3.2.2.9
   H2O + S-Adenosyl-homocysteine <=> Adenine + S-Ribosylhomocysteine  (cytosol)
   Genes: EABAIN_10520

2. Methylthioadenosine methylthioribohydrolase, EC 3.2.2.9, 3.2.2.16
   H2O + 5-Methylthioadenosine <=> Adenine + 5-Methylthio-D-ribose  (cytosol)
   Genes: EABAIN_10520

3. 5'-deoxyadenosine nuclosidase, EC 3.2.2.9
   H2O + 5'-Deoxyadenosine <=> Adenine + 5'-deoxyribose  (cytosol)
   Genes: EABAIN_10520

4. S-(5-deoxy-D-ribos-5-yl)-L-homocysteine homocysteine-lyase, EC 4.4.1.21, 3.13.1.2
   H2O + S-Ribosylhomocysteine <=> D-Ribose + Homocysteine  (cytosol)
   Genes: EABAIN_01530

5. S-ribosylhomocysteine lyase, EC 4.4.1.21, 3.13.1.2
   S-Ribosylhomocysteine <=> Homocysteine + 4-5-dihydroxy-2-3-pentanedione  (cytosol)
   Genes: EABAIN_01530

Genes: EABAIN_10520, EABAIN_01530